One subsystem of Full_Data_Base.xml (MarindeMasLab/THG_The-Human-GEM-protocol), a genome-scale metabolic model of an organism or community that the file does not name: 24 reactions and 20 genes.

1. R05904_extracellular, EC 2.4.1.152
   GDP-L-fucose + (Gal)4 (GalNAc)1 (Glc)1 (GlcNAc)1 (Cer)1 (G00103) => GDP + (Gal)4 (GalNAc)1 (Glc)1 (GlcNAc)1 (LFuc)1 (Cer)1 (G00104)  (extracellular space)
   Genes: FUT6 or FUT3

2. R05904_cytosol, EC 2.4.1.152
   GDP-L-fucose + (Gal)4 (GalNAc)1 (Glc)1 (GlcNAc)1 (Cer)1 (G00103) => GDP + (Gal)4 (GalNAc)1 (Glc)1 (GlcNAc)1 (LFuc)1 (Cer)1 (G00104)  (cytosol)
   Genes: FUT3

3. R05904_golgi apparatus, EC 2.4.1.152
   GDP-L-fucose + (Gal)4 (GalNAc)1 (Glc)1 (GlcNAc)1 (Cer)1 (G00103) => GDP + (Gal)4 (GalNAc)1 (Glc)1 (GlcNAc)1 (LFuc)1 (Cer)1 (G00104)  (Golgi apparatus)
   Genes: FUT9 or FUT6 or FUT3

4. R04182_golgi apparatus, EC 2.4.1.88
   UDP-N-acetyl-D-galactosamine + Globoside => UDP + N-Acetyl-D-galactosaminyl-N-Acetyl-D-galactosaminyl-1,3-D-galactosyl-1,4-D-galactosyl-1,4-D-glucosylceramide + H+  (Golgi apparatus)
   Genes: GBGT1

5. R11322_golgi apparatus, EC 2.4.1.88
   UDP-N-acetyl-D-galactosamine + iGb4Cer => UDP + iGb5Cer + H+  (Golgi apparatus)
   Genes: GBGT1

6. R04184_lysosome, EC 3.2.1.52
   alpha-D-Galactosyl-(1->4)-beta-D-galactosyl-(1->4)-beta-D-glucosyl-(1<->1)-ceramide + N-Acetyl-D-galactosamine => Globoside + H2O  (compartment l)
   Genes: HEXB or HEXA

7. R04184_extracellular, EC 3.2.1.52
   alpha-D-Galactosyl-(1->4)-beta-D-galactosyl-(1->4)-beta-D-glucosyl-(1<->1)-ceramide + N-Acetyl-D-galactosamine => Globoside + H2O  (extracellular space)
   Genes: HEXB or HEXA

8. R05968_extracellular, EC 2.4.1.69
   GDP-L-fucose + Galactosylgloboside => GDP + Globo-H + H+  (extracellular space)
   Genes: FUT2

9. R05968_golgi apparatus, EC 2.4.1.69
   GDP-L-fucose + Galactosylgloboside => GDP + Globo-H + H+  (Golgi apparatus)
   Genes: FUT2

10. R04183_nucleus, EC 3.2.1.49
   Globoside + N-Acetyl-D-galactosamine => N-Acetyl-D-galactosaminyl-N-Acetyl-D-galactosaminyl-1,3-D-galactosyl-1,4-D-galactosyl-1,4-D-glucosylceramide + H2O  (nucleus)
   Genes: NAGA

11. R11379_cytosol, EC 2.4.1.79
   UDP-N-acetyl-D-galactosamine + IV4-alpha-Gal-Gb4Cer ((Gal)3 (GalNAc)1 (Glc)1 (Cer)1) => UDP + NORint ((Gal)3 (GalNAc)2 (Glc)1 (Cer)1)  (cytosol)
   Genes: B3GALNT1

12. R11377_cytosol, EC 2.4.1.228
   UDP-alpha-D-galactose + NORint ((Gal)3 (GalNAc)2 (Glc)1 (Cer)1) => UDP + NOR2 antigen ((Gal)4 (GalNAc)2 (Glc)1 (Cer)1)  (cytosol)
   Genes: A4GALT

13. R05967_cytosol, EC 2.4.3.2
   CMP-N-acetylneuraminate + Galactosylgloboside => CMP + Monosialylgalactosylgloboside ((Gal)3 (GalNAc)1 (Glc)1 (Neu5Ac)1 (Cer)1)  (cytosol)
   Genes: ST6GALNAC6 or ST6GALNAC3 or ST3GAL2 or ST3GAL1 or ST3GAL3 or ST6GALNAC2 or ST6GALNAC5

14. R05631_cytosol, EC 2.4.1.79
   UDP-N-acetyl-D-galactosamine + alpha-D-Galactosyl-(1->4)-beta-D-galactosyl-(1->4)-beta-D-glucosyl-(1<->1)-ceramide => UDP + Globoside + H+  (cytosol)
   Genes: B3GALNT1

15. R05964_cytosol
   UDP-alpha-D-galactose + Globoside => UDP + Galactosylgloboside + H+  (cytosol)

16. R04182_cytosol, EC 2.4.1.88
   UDP-N-acetyl-D-galactosamine + Globoside => UDP + N-Acetyl-D-galactosaminyl-N-Acetyl-D-galactosaminyl-1,3-D-galactosyl-1,4-D-galactosyl-1,4-D-glucosylceramide + H+  (cytosol)
   Genes: GBGT1

17. R11376_cytosol, EC 2.4.1.228
   UDP-alpha-D-galactose + Globoside => UDP + IV4-alpha-Gal-Gb4Cer ((Gal)3 (GalNAc)1 (Glc)1 (Cer)1)  (cytosol)
   Genes: A4GALT

18. R04183_cytosol, EC 3.2.1.49
   Globoside + N-Acetyl-D-galactosamine => N-Acetyl-D-galactosaminyl-N-Acetyl-D-galactosaminyl-1,3-D-galactosyl-1,4-D-galactosyl-1,4-D-glucosylceramide + H2O  (cytosol)
   Genes: NAGA

19. R11320_cytosol, EC 2.4.1.87
   UDP-alpha-D-galactose + Lactosylceramide => UDP + Gal-alpha1->3Gal-beta1->4Glc-beta1->1'Cer + H+  (cytosol)
   Genes: CDK11A or GTA

20. R11321_cytosol, EC 2.4.1.79
   UDP-N-acetyl-D-galactosamine + Gal-alpha1->3Gal-beta1->4Glc-beta1->1'Cer => UDP + iGb4Cer + H+  (cytosol)
   Genes: B3GALNT1

21. R11322_cytosol, EC 2.4.1.88
   UDP-N-acetyl-D-galactosamine + iGb4Cer => UDP + iGb5Cer + H+  (cytosol)
   Genes: GBGT1

22. R04184_cytosol, EC 3.2.1.52
   alpha-D-Galactosyl-(1->4)-beta-D-galactosyl-(1->4)-beta-D-glucosyl-(1<->1)-ceramide + N-Acetyl-D-galactosamine => Globoside + H2O  (cytosol)
   Genes: HEXB or HEXA

23. R03486_cytosol, EC 2.4.1.228
   UDP-alpha-D-galactose + Lactosylceramide => UDP + alpha-D-Galactosyl-(1->4)-beta-D-galactosyl-(1->4)-beta-D-glucosyl-(1<->1)-ceramide + H+  (cytosol)
   Genes: A4GALT

24. R03618_cytosol, EC 3.2.1.22
   alpha-D-Galactosyl-(1->4)-beta-D-galactosyl-(1->4)-beta-D-glucosyl-(1<->1)-ceramide + H2O => D-Galactose + Lactosylceramide  (cytosol)
   Genes: GLA

Subsystem: Glycosphingolipid biosynthesis - globo series